# Metabolic pathways - Micromonospora sagamiensis (part 7 of 8)
KEGG pathway msag01100
Organism: Micromonospora sagamiensis (Prokaryotes > Bacteria > Actinomycetota > Micromonospora)
The steps and any description are KEGG's general ones. This genome's genes are matched to them by orthology.

Further reactions:
  L-3-Aminobutyryl-CoA <=> Crotonoyl-CoA. L-3-Aminobutyryl-CoA <=> Crotonoyl-CoA + Ammonia (R03030, EC 4.3.1.14). Catalysed by 3-aminobutyryl-CoA ammonia-lyase: GCM10017556_54760.
  D-Proline <=> 1-Pyrroline-2-carboxylate. D-Proline + Oxygen <=> 1-Pyrroline-2-carboxylate + Hydrogen peroxide (R02894, EC 1.4.3.3). Catalysed by D-amino-acid oxidase: GCM10017556_37480, GCM10017556_56640.
  D-Lysine <=> (2R,5S)-2,5-Diaminohexanoate (R02852, EC 5.4.3.3). Catalysed by beta-lysine 5,6-aminomutase alpha subunit: GCM10017556_54740; beta-lysine 5,6-aminomutase beta subunit: GCM10017556_54750.
  L-Serine <=> Dehydroalanine. L-Serine <=> Dehydroalanine + H2O (R00590, EC 4.3.1.17). Catalysed by L-serine dehydratase: sdaA.
  L-Serine <=> L-Cysteine. L-Serine + Hydrogen sulfide <=> L-Cysteine + H2O (R00891, EC 4.2.1.22). Catalysed by cystathionine beta-synthase: GCM10017556_34720.
  L-Serine <=> 5,10-Methylenetetrahydromethanopterin. L-Serine + 5,6,7,8-Tetrahydromethanopterin <=> 5,10-Methylenetetrahydromethanopterin + Glycine + H2O (R09099, EC 2.1.2.1). Catalysed by glycine hydroxymethyltransferase: glyA, GCM10017556_50610.
  Chitin <=> N-Acetyl-D-glucosamine. Chitin + H2O <=> N-Acetyl-D-glucosamine + Chitin (R01206, EC 3.2.1.14). Catalysed by chitinase: GCM10017556_07460, GCM10017556_14450, GCM10017556_16830, GCM10017556_49600.
  Chitin <=> Chitobiose. Chitin + H2O <=> Chitobiose + Chitin (R02334, EC 3.2.1.14). Catalysed by chitinase: GCM10017556_07460, GCM10017556_14450, GCM10017556_16830, GCM10017556_49600.
  Chitobiose <=> N-Acetyl-D-glucosamine. Chitobiose + H2O <=> 2 N-Acetyl-D-glucosamine (R00022, EC 3.2.1.52). Catalysed by beta-N-acetylhexosaminidase: GCM10017556_02590, GCM10017556_09490, GCM10017556_38220, GCM10017556_45790; hexosaminidase: GCM10017556_10670.
  Uroporphyrinogen I <=> Coproporphyrinogen I. Uroporphyrinogen I <=> Coproporphyrinogen I + 4 CO2 (R04972, EC 4.1.1.37). Catalysed by uroporphyrinogen decarboxylase: hemE.
  Protoporphyrin <=> Magnesium protoporphyrin. ATP + Protoporphyrin + Magnesium cation + H2O <=> ADP + Orthophosphate + Magnesium protoporphyrin + 2 H+ (R03877, EC 6.6.1.1). Catalysed by magnesium chelatase subunit D: GCM10017556_51700; magnesium chelatase subunit I: chlI (GCM10017556_36240).
  Heme <=> Heme O. Heme + H2O + trans,trans-Farnesyl diphosphate <=> Heme O + Diphosphate (R07411, EC 2.5.1.141). Catalysed by heme o synthase: ctaB (GCM10017556_05440).
  Heme O <=> Heme A. Heme O + H2O + 2 Acceptor <=> Heme A + 2 Reduced acceptor (R07412, EC 1.17.99.9). Catalysed by heme a synthase: GCM10017556_05410.
  Heme <=> Biliverdin. Heme + 6 Reduced ferredoxin + 3 Oxygen + 6 H+ <=> Biliverdin + Fe2+ + CO + 6 Oxidized ferredoxin + 3 H2O (R11579, EC 1.14.15.20). Catalysed by heme oxygenase (biliverdin-producing, ferredoxin): GCM10017556_35810.
  Hydroxyproline <=> L-1-Pyrroline-3-hydroxy-5-carboxylate. Hydroxyproline + NAD+ <=> L-1-Pyrroline-3-hydroxy-5-carboxylate + NADH + H+ (R03291, EC 1.5.1.2). Catalysed by pyrroline-5-carboxylate reductase: proC.
  Hydroxyproline <=> L-1-Pyrroline-3-hydroxy-5-carboxylate. Hydroxyproline + NADP+ <=> L-1-Pyrroline-3-hydroxy-5-carboxylate + NADPH + H+ (R03293, EC 1.5.1.2). Catalysed by pyrroline-5-carboxylate reductase: proC.
  alpha-D-Ribose 1-phosphate <=> D-Ribose 5-phosphate (R01057, EC 5.4.2.2). Catalysed by phosphoglucomutase: GCM10017556_43850.
  UMP <=> UTP. UTP + H2O <=> UMP + Diphosphate (R00662, EC 3.6.1.-). Catalysed by nucleoside triphosphate pyrophosphatase: GCM10017556_33770.
  UMP <=> Uridine. UMP + H2O <=> Uridine + Orthophosphate (R00963, EC 3.1.3.5). Catalysed by 5'-nucleotidase: GCM10017556_22010; 5'-nucleotidase: GCM10017556_04630; 5'/3'-nucleotidase: surE.
  UMP <=> Uracil. UMP + Diphosphate <=> Uracil + 5-Phospho-alpha-D-ribose 1-diphosphate (R00966, EC 2.4.2.9). Catalysed by uracil phosphoribosyltransferase: upp (GCM10017556_33460); pyrimidine operon attenuation protein / uracil phosphoribosyltransferase: pyrR (GCM10017556_46850).
  Riboflavin <=> FMN. FMN + H2O <=> Riboflavin + Orthophosphate (R00548, EC 3.1.3.102). Catalysed by FMN hydrolase / 5-amino-6-(5-phospho-D-ribitylamino)uracil phosphatase: GCM10017556_20620.
  Thiamin diphosphate <=> Thiamin monophosphate. Thiamin diphosphate + H2O <=> Thiamin monophosphate + Orthophosphate (R00615, EC 3.6.1.-). Catalysed by ribosome biogenesis GTPase / thiamine phosphate phosphatase: rsgA.
  Thiamin diphosphate <=> Thiamin triphosphate. Thiamin diphosphate + ADP <=> Thiamin triphosphate + AMP (R11319, EC 2.7.4.3). Catalysed by adenylate kinase: adk.
  Inositol 1-phosphate <=> myo-Inositol. Inositol 1-phosphate + H2O <=> myo-Inositol + Orthophosphate (R01185, EC 3.1.3.25). Catalysed by myo-inositol-1(or 4)-monophosphatase: GCM10017556_01970, suhB.
  myo-Inositol <=> 2,4,6/3,5-Pentahydroxycyclohexanone. myo-Inositol + NAD+ <=> 2,4,6/3,5-Pentahydroxycyclohexanone + NADH + H+ (R01183, EC 1.1.1.18). Catalysed by myo-inositol 2-dehydrogenase / D-chiro-inositol 1-dehydrogenase: GCM10017556_48640.
  1-Phosphatidyl-D-myo-inositol <=> Phosphatidyl-myo-inositol monomannoside. GDP-D-mannose + 1-Phosphatidyl-D-myo-inositol <=> GDP + Phosphatidyl-myo-inositol monomannoside (R12038, EC 2.4.1.345). Catalysed by phosphatidyl-myo-inositol alpha-mannosyltransferase: GCM10017556_46020.
  Triacylated phosphatidyl-myo-inositol monomannoside <=> Triacylated phosphatidyl-myo-inositol dimannoside. GDP-D-mannose + Triacylated phosphatidyl-myo-inositol monomannoside <=> GDP + Triacylated phosphatidyl-myo-inositol dimannoside (R12041, EC 2.4.1.346). Catalysed by phosphatidyl-myo-inositol dimannoside synthase: GCM10017556_07750.
  Phosphatidyl-myo-inositol monomannoside <=> Phosphatidyl-myo-inositol dimannoside. GDP-D-mannose + Phosphatidyl-myo-inositol monomannoside <=> GDP + Phosphatidyl-myo-inositol dimannoside (R12040, EC 2.4.1.346). Catalysed by phosphatidyl-myo-inositol dimannoside synthase: GCM10017556_07750.
  Menaquinone <=> Menaquinol. Menaquinone + H+ + NADH <=> Menaquinol + NAD+ (R02964, EC 1.6.5.2). Catalysed by NAD(P)H dehydrogenase (quinone): wrbA (GCM10017556_03710); NAD(P)H dehydrogenase (quinone): GCM10017556_17980.
  2-Polyprenyl-6-methoxy-1,4-benzoquinone <=> 2-Polyprenyl-3-methyl-6-methoxy-1,4-benzoquinone. 2-Polyprenyl-6-methoxy-1,4-benzoquinone + S-Adenosyl-L-methionine <=> 2-Polyprenyl-3-methyl-6-methoxy-1,4-benzoquinone + S-Adenosyl-L-homocysteine (R08774). Catalysed by demethylmenaquinone methyltransferase / 2-methoxy-6-polyprenyl-1,4-benzoquinol methylase: menG.
  Links Ubiquinol and Ubiquinone. 2 Ubiquinol + Oxygen + 4 H+ <=> 2 Ubiquinone + 2 H2O + 4 H+ (R11325, EC 7.1.1.7). Catalysed by cytochrome bd ubiquinol oxidase subunit I: cydA (GCM10017556_33400), cydA (GCM10017556_55140); cytochrome bd ubiquinol oxidase subunit II: cydB (GCM10017556_33390), GCM10017556_55150.
  meso-2,6-Diaminoheptanedioate <=> UDP-N-acetylmuramoyl-L-alanyl-gamma-D-glutamyl-meso-2,6-diaminopimelate. ATP + UDP-N-acetylmuramoyl-L-alanyl-D-glutamate + meso-2,6-Diaminoheptanedioate <=> ADP + Orthophosphate + UDP-N-acetylmuramoyl-L-alanyl-gamma-D-glutamyl-meso-2,6-diaminopimelate (R02788, EC 6.3.2.13). Catalysed by UDP-N-acetylmuramoyl-L-alanyl-D-glutamate--2,6-diaminopimelate ligase: murE (GCM10017556_07000).
  UDP-N-acetylmuramoyl-L-alanyl-gamma-D-glutamyl-meso-2,6-diaminopimelate <=> UDP-N-acetylmuramoyl-L-alanyl-D-glutamyl-6-carboxy-L-lysyl-D-alanyl-D-alanine. ATP + UDP-N-acetylmuramoyl-L-alanyl-gamma-D-glutamyl-meso-2,6-diaminopimelate + D-Alanyl-D-alanine <=> ADP + Orthophosphate + UDP-N-acetylmuramoyl-L-alanyl-D-glutamyl-6-carboxy-L-lysyl-D-alanyl-D-alanine (R04617, EC 6.3.2.10). Catalysed by UDP-N-acetylmuramoyl-tripeptide--D-alanyl-D-alanine ligase: murF (GCM10017556_06990).
  UDP-N-acetylmuramoyl-L-alanyl-D-glutamyl-6-carboxy-L-lysyl-D-alanyl-D-alanine <=> Undecaprenyl-diphospho-N-acetylmuramoyl-L-alanyl-D-glutamyl-meso-2,6-diaminopimeloyl-D-alanyl-D-alanine. UDP-N-acetylmuramoyl-L-alanyl-D-glutamyl-6-carboxy-L-lysyl-D-alanyl-D-alanine + di-trans,poly-cis-Undecaprenyl phosphate <=> UMP + Undecaprenyl-diphospho-N-acetylmuramoyl-L-alanyl-D-glutamyl-meso-2,6-diaminopimeloyl-D-alanyl-D-alanine (R05630, EC 2.7.8.13). Catalysed by phospho-N-acetylmuramoyl-pentapeptide-transferase: mraY (GCM10017556_06980).
  Undecaprenyl-diphospho-N-acetylmuramoyl-L-alanyl-D-glutamyl-meso-2,6-diaminopimeloyl-D-alanyl-D-alanine <=> Undecaprenyl-diphospho-N-acetylmuramoyl-(N-acetylglucosamine)-L-alanyl-D-glutamyl-meso-2,6-diaminopimeloyl-D-alanyl-D-alanine. Undecaprenyl-diphospho-N-acetylmuramoyl-L-alanyl-D-glutamyl-meso-2,6-diaminopimeloyl-D-alanyl-D-alanine + UDP-N-acetyl-alpha-D-glucosamine <=> Undecaprenyl-diphospho-N-acetylmuramoyl-(N-acetylglucosamine)-L-alanyl-D-glutamyl-meso-2,6-diaminopimeloyl-D-alanyl-D-alanine + UDP (R05032, EC 2.4.1.227). Catalysed by UDP-N-acetylglucosamine--N-acetylmuramyl-(pentapeptide) pyrophosphoryl-undecaprenol N-acetylglucosamine transferase: murG (GCM10017556_06960).
  Sucrose <=> D-Glucose + D-Fructose. Sucrose + H2O <=> D-Fructose + D-Glucose (R00801, EC 3.2.1.20). Catalysed by alpha-glucosidase: malZ (GCM10017556_13160), GCM10017556_33130, GCM10017556_33180, malZ (GCM10017556_57660).
  UDP-glucose <=> alpha,alpha'-Trehalose 6-phosphate. UDP-glucose + alpha-D-Glucose 6-phosphate <=> UDP + alpha,alpha'-Trehalose 6-phosphate (R02737, EC 2.4.1.15). Catalysed by trehalose 6-phosphate synthase: otsA (GCM10017556_07630), otsA (GCM10017556_12420).
  alpha,alpha'-Trehalose 6-phosphate <=> alpha,alpha-Trehalose. alpha,alpha'-Trehalose 6-phosphate + H2O <=> alpha,alpha-Trehalose + Orthophosphate (R02778, EC 3.1.3.12). Catalysed by trehalose 6-phosphate phosphatase: GCM10017556_34010.
  Cellulose <=> Cellobiose. Cellulose + H2O <=> Cellulose + Cellobiose (R02886, EC 3.2.1.91). Catalysed by cellulose 1,4-beta-cellobiosidase: GCM10017556_13420.
  Cellobiose <=> D-Glucose. Cellobiose + H2O <=> 2 D-Glucose (R00306, EC 3.2.1.21). Catalysed by beta-glucosidase: bglX, GCM10017556_56720; beta-glucosidase: bglB, GCM10017556_19410, GCM10017556_42000.
  Cellulose <=> Cellodextrin. Cellulose + H2O <=> Cellulose + Cellodextrin (R11307, EC 3.2.1.4). Catalysed by endoglucanase: GCM10017556_41050, GCM10017556_42080, GCM10017556_44720, GCM10017556_45420, GCM10017556_51460, GCM10017556_52850, GCM10017556_57370.
  Cellodextrin <=> Cellobiose. Cellodextrin + (n-2) H2O <=> (n-2) D-Glucose + Cellobiose (R02887, EC 3.2.1.21). Catalysed by beta-glucosidase: bglX, GCM10017556_56720; beta-glucosidase: bglB, GCM10017556_19410, GCM10017556_42000.
  Cellodextrin <=> Cellobiose (R11308, EC 3.2.1.4, 3.2.1.91). Catalysed by endoglucanase: GCM10017556_41050, GCM10017556_42080, GCM10017556_44720, GCM10017556_45420, GCM10017556_51460, GCM10017556_52850, GCM10017556_57370; cellulose 1,4-beta-cellobiosidase: GCM10017556_13420.
  beta-D-Glucoside <=> D-Glucose. beta-D-Glucoside + H2O <=> D-Glucose + ROH (R03527, EC 3.2.1.21). Catalysed by beta-glucosidase: bglX, GCM10017556_56720; beta-glucosidase: bglB, GCM10017556_19410, GCM10017556_42000.
  D-Glucuronolactone <=> D-Glucarate. D-Glucuronolactone + NAD+ + 2 H2O <=> D-Glucarate + NADH + H+ (R02957, EC 1.2.1.3). Catalysed by aldehyde dehydrogenase (NAD+): GCM10017556_33440, GCM10017556_51350.
  2,5-Dioxopentanoate <=> 2-Oxoglutarate. 2,5-Dioxopentanoate + NAD+ + H2O <=> 2-Oxoglutarate + NADH + H+ (R11768, EC 1.2.1.-). Catalysed by alpha-ketoglutaric semialdehyde dehydrogenase: GCM10017556_01540, GCM10017556_10250.
  3-Dehydro-L-gulonate <=> 3-Dehydro-L-gulonate 6-phosphate. 3-Dehydro-L-gulonate + ATP <=> 3-Dehydro-L-gulonate 6-phosphate + ADP (R07127, EC 2.7.1.53). Catalysed by L-xylulokinase: GCM10017556_45130.
  L-Xylulose <=> L-Xylulose 5-phosphate. ATP + L-Xylulose <=> ADP + L-Xylulose 5-phosphate (R01901, EC 2.7.1.53). Catalysed by L-xylulokinase: GCM10017556_45130.
  L-Arabinose <=> L-Ribulose (R01761, EC 5.3.1.4). Catalysed by L-arabinose isomerase: araA (GCM10017556_57290).
  O-Succinyl-L-homoserine <=> 2-Oxobutanoate. O-Succinyl-L-homoserine + H2O <=> 2-Oxobutanoate + Succinate + Ammonia (R00999, EC 2.5.1.48). Catalysed by cystathionine gamma-synthase: GCM10017556_34830.
  O-Succinyl-L-homoserine <=> L-Homocysteine. O-Succinyl-L-homoserine + Hydrogen sulfide <=> L-Homocysteine + Succinate (R01288, EC 2.5.1.48). Catalysed by cystathionine gamma-synthase: GCM10017556_34830.
  Adenosyl cobyrinate hexaamide <=> Adenosyl cobinamide. Adenosyl cobyrinate hexaamide + (R)-1-Aminopropan-2-ol <=> Adenosyl cobinamide + H2O (R05226, EC 3.5.1.90). Catalysed by adenosylcobinamide hydrolase: GCM10017556_21530.
  Indole-3-acetaldehyde <=> Indole-3-acetate. Indole-3-acetaldehyde + NAD+ + H2O <=> Indole-3-acetate + NADH + H+ (R02678, EC 1.2.1.3). Catalysed by aldehyde dehydrogenase (NAD+): GCM10017556_33440, GCM10017556_51350.
  (Indol-3-yl)acetamide <=> Indole-3-acetate. (Indol-3-yl)acetamide + H2O <=> Indole-3-acetate + Ammonia (R03096, EC 3.5.1.4). Catalysed by amidase: GCM10017556_12290, amiB2, GCM10017556_49780.
  L-Formylkynurenine <=> Formylanthranilate. L-Formylkynurenine + H2O <=> Formylanthranilate + L-Alanine (R03936, EC 3.7.1.3). Catalysed by kynureninase: kynU.
  Anthranilate <=> L-Kynurenine. L-Kynurenine + H2O <=> Anthranilate + L-Alanine (R00987, EC 3.7.1.3). Catalysed by kynureninase: kynU.
  3-Hydroxyanthranilate <=> Cinnavalininate. 2 3-Hydroxyanthranilate + 4 Oxygen <=> Cinnavalininate + 2 Superoxide + 2 Hydrogen peroxide + 2 H+ (R02670, EC 1.11.1.21, 1.11.1.6). Catalysed by catalase: GCM10017556_24670; catalase-peroxidase: katG.
  Nicotinate D-ribonucleotide <=> Nicotinate. Nicotinate D-ribonucleotide + Diphosphate + ADP + Orthophosphate <=> Nicotinate + 5-Phospho-alpha-D-ribose 1-diphosphate + ATP + H2O + H+ (R01724, EC 6.3.4.21). Catalysed by nicotinate phosphoribosyltransferase: pncB (GCM10017556_36960).
  Nicotinate <=> Nicotinamide. Nicotinamide + H2O <=> Nicotinate + Ammonia (R01268, EC 3.5.1.19). Catalysed by nicotinamidase/pyrazinamidase: GCM10017556_36950.
  Nicotinate D-ribonucleotide <=> Deamino-NAD+. Deamino-NAD+ + H2O <=> AMP + Nicotinate D-ribonucleotide (R03004, EC 3.6.1.22). Catalysed by NAD+ diphosphatase: GCM10017556_15460, GCM10017556_22510.
  Nicotinate D-ribonucleotide <=> Nicotinate D-ribonucleoside. Nicotinate D-ribonucleotide + H2O <=> Nicotinate D-ribonucleoside + Orthophosphate (R03346, EC 3.1.3.5). Catalysed by 5'-nucleotidase: GCM10017556_22010; 5'-nucleotidase: GCM10017556_04630; 5'/3'-nucleotidase: surE.
  Nicotinate D-ribonucleoside <=> Nicotinate. Nicotinate D-ribonucleoside + Orthophosphate <=> Nicotinate + alpha-D-Ribose 1-phosphate + H+ (R02295, EC 2.4.2.1). Catalysed by purine-nucleoside phosphorylase: deoD.
  NAD+ <=> NADP+. ATP + NAD+ <=> ADP + NADP+ (R00104, EC 2.7.1.23). Catalysed by NAD+ kinase: nadK2 (GCM10017556_47540).
  NAD+ <=> Nicotinamide. NAD+ + Histone N6-acetyl-L-lysine + H2O <=> Nicotinamide + Histone-L-lysine + O-Acetyl-ADP-ribose + H+ (R10633, EC 2.3.1.286). Catalysed by NAD-dependent protein deacetylase/lipoamidase: cobB1 (GCM10017556_49610).
  NAD+ <=> Nicotinamide. NAD+ + Protein N6-acetyl-L-lysine + H2O <=> Nicotinamide + Protein lysine + O-Acetyl-ADP-ribose + H+ (R10634, EC 2.3.1.286). Catalysed by NAD-dependent protein deacetylase/lipoamidase: cobB1.
  dGDP <=> dGTP. dGTP + Pyruvate <=> dGDP + Phosphoenolpyruvate (R01858, EC 2.7.1.40). Catalysed by pyruvate kinase: pyk.
  dGDP <=> dGMP. ATP + dGMP <=> ADP + dGDP (R02090, EC 2.7.4.8). Catalysed by guanylate kinase: GCM10017556_46940.
  dCDP <=> dCMP. ATP + dCMP <=> ADP + dCDP (R01665, EC 2.7.4.25). Catalysed by CMP/dCMP kinase: GCM10017556_46990, cmk.
  Links Enzyme N6-(lipoyl)lysine + 4-Methyl-2-oxopentanoate and [Dihydrolipoyllysine-residue (2-methylpropanoyl)transferase] S-(3-methylbutanoyl)dihydrolipoyllysine. 4-Methyl-2-oxopentanoate + Enzyme N6-(lipoyl)lysine <=> [Dihydrolipoyllysine-residue (2-methylpropanoyl)transferase] S-(3-methylbutanoyl)dihydrolipoyllysine + CO2 (R01702, EC 1.2.4.4). Catalysed by 2-oxoisovalerate dehydrogenase E1 component subunit alpha: pdhA; 2-oxoisovalerate dehydrogenase E1 component subunit beta: GCM10017556_27180, GCM10017556_54060; 2-oxoisovalerate dehydrogenase E1 component: GCM10017556_09120, GCM10017556_10310.
  1,4-beta-D-Mannan <=> D-Mannose. 1,4-beta-D-Mannan + (n-1) H2O <=> n D-Mannose (R01332, EC 3.2.1.78). Catalysed by mannan endo-1,4-beta-mannosidase: GCM10017556_10380, GCM10017556_42510, GCM10017556_50390.
  L-Alanine <=> Pyruvate. L-Alanine + NAD+ + H2O <=> Pyruvate + Ammonia + NADH + H+ (R00396, EC 1.4.1.1). Catalysed by alanine dehydrogenase: GCM10017556_47650.
  L-Alanine <=> D-Alanine (R00401, EC 5.1.1.1). Catalysed by alanine racemase: alr (GCM10017556_17050).
  Formate <=> CO2. Formate + NAD+ <=> H+ + CO2 + NADH (R00519, EC 1.17.1.9). Catalysed by formate dehydrogenase major subunit: GCM10017556_55620; formate dehydrogenase iron-sulfur subunit: GCM10017556_55610.
  L-Citrulline <=> L-Arginine. L-Arginine + H2O <=> L-Citrulline + Ammonia (R00552, EC 3.5.3.6). Catalysed by arginine deiminase: arcA (GCM10017556_25260).
  4-Guanidinobutanamide <=> 4-Guanidinobutanoate. 4-Guanidinobutanamide + H2O <=> 4-Guanidinobutanoate + Ammonia (R03180, EC 3.5.1.4). Catalysed by amidase: GCM10017556_12290, amiB2, GCM10017556_49780.
  D-Arginine <=> 5-Guanidino-2-oxopentanoate. D-Arginine + H2O + Oxygen <=> 5-Guanidino-2-oxopentanoate + Ammonia + Hydrogen peroxide (R02923, EC 1.4.3.3). Catalysed by D-amino-acid oxidase: GCM10017556_37480, GCM10017556_56640.
  Indole <=> L-Tryptophan. L-Serine + Indole <=> L-Tryptophan + H2O (R00674, EC 4.2.1.20). Catalysed by tryptophan synthase alpha chain: trpA; tryptophan synthase beta chain: trpB.
  Pyridoxal phosphate <=> Pyridoxamine phosphate. Pyridoxamine phosphate + H2O + Oxygen <=> Pyridoxal phosphate + Ammonia + Hydrogen peroxide (R00277, EC 1.4.3.5). Catalysed by pyridoxamine 5'-phosphate oxidase: pdxH.
  D-Glucono-1,5-lactone <=> beta-D-Glucose. beta-D-Glucose + NAD+ <=> D-Glucono-1,5-lactone + NADH + H+ (R01520, EC 1.1.1.47). Catalysed by glucose 1-dehydrogenase: gdh (GCM10017556_45410).
  D-Glucono-1,5-lactone <=> beta-D-Glucose. beta-D-Glucose + NADP+ <=> D-Glucono-1,5-lactone + NADPH + H+ (R01521, EC 1.1.1.47). Catalysed by glucose 1-dehydrogenase: gdh.
  D-Gluconic acid <=> 6-Phospho-D-gluconate. ATP + D-Gluconic acid <=> ADP + 6-Phospho-D-gluconate (R01737, EC 2.7.1.12). Catalysed by gluconokinase: GCM10017556_03690.
  Thymine <=> Thymidine. Thymidine + Orthophosphate <=> Thymine + 2-Deoxy-D-ribose 1-phosphate (R01570, EC 2.4.2.2, 2.4.2.4). Catalysed by pyrimidine-nucleoside phosphorylase: GCM10017556_50660; thymidine phosphorylase: deoA (GCM10017556_33250).
  Thymidine <=> dTMP. ATP + Thymidine <=> ADP + dTMP (R01567, EC 2.7.1.21). Catalysed by thymidine kinase: tdk (GCM10017556_55090).
  dTTP <=> dTMP. dTTP + H2O <=> dTMP + Diphosphate (R11323, EC 3.6.1.-). Catalysed by nucleoside triphosphate pyrophosphatase: GCM10017556_33770.
  Thymidine <=> dTMP. dTMP + H2O <=> Thymidine + Orthophosphate (R01569, EC 3.1.3.5). Catalysed by 5'-nucleotidase: GCM10017556_22010; 5'-nucleotidase: GCM10017556_04630; 5'/3'-nucleotidase: surE.
  7,8-Diaminononanoate <=> 8-Amino-7-(carboxyamino)nonanoate. 7,8-Diaminononanoate + CO2 <=> 8-Amino-7-(carboxyamino)nonanoate (R12933, EC 6.3.3.3). Catalysed by dethiobiotin synthetase: bioD.
  3-Oxopimeloyl-CoA <=> Glutaryl-CoA. 3-Oxopimeloyl-CoA + CoA <=> Glutaryl-CoA + Acetyl-CoA (R05586, EC 2.3.1.16). Catalysed by acetyl-CoA acyltransferase: fadA.
  Biotin <=> Biotinyl-5'-AMP. ATP + Biotin <=> Diphosphate + Biotinyl-5'-AMP (R01074, EC 6.3.4.15). Catalysed by BirA family transcriptional regulator, biotin operon repressor / biotin---[acetyl-CoA-carboxylase] ligase: GCM10017556_33900.
  Biotinyl-5'-AMP <=> Holo-[carboxylase]. Biotinyl-5'-AMP + Apo-[carboxylase] <=> AMP + Holo-[carboxylase] (R05145, EC 6.3.4.15). Catalysed by BirA family transcriptional regulator, biotin operon repressor / biotin---[acetyl-CoA-carboxylase] ligase: GCM10017556_33900.
  HCO3- <=> CO2. HCO3- + H+ <=> CO2 + H2O (R10092, EC 4.2.1.1). Catalysed by carbonic anhydrase: GCM10017556_31170, GCM10017556_52910.
  ADP-glucose <=> alpha-Maltose 1-phosphate. ADP-glucose + D-Glucose 1-phosphate <=> ADP + alpha-Maltose 1-phosphate (R11530, EC 2.4.1.342). Catalysed by alpha-maltose-1-phosphate synthase: GCM10017556_43830.
  alpha-Maltose 1-phosphate <=> Amylose. alpha-Maltose 1-phosphate + Amylose(n) <=> Orthophosphate + Amylose(n+2) (R09994, EC 2.4.99.16). Catalysed by starch synthase (maltosyl-transferring): glgE (GCM10017556_43760).
  Starch <=> Dextrin. Starch <=> Dextrin + Maltose (R02112, EC 3.2.1.1). Catalysed by alpha-amylase: GCM10017556_09730; maltose alpha-D-glucosyltransferase / alpha-amylase: GCM10017556_14420.
  Maltodextrin <=> Maltose. Maltodextrin + H2O <=> Maltose (R11262, EC 3.2.1.1). Catalysed by alpha-amylase: GCM10017556_09730; maltose alpha-D-glucosyltransferase / alpha-amylase: GCM10017556_14420.
  Maltose <=> D-Glucose. Maltose + H2O <=> 2 D-Glucose (R00028, EC 3.2.1.20). Catalysed by alpha-glucosidase: malZ, GCM10017556_33130, GCM10017556_33180.
  Maltose <=> alpha,alpha-Trehalose (R01557, EC 5.4.99.16). Catalysed by maltose alpha-D-glucosyltransferase / alpha-amylase: GCM10017556_14420.
  Tetrahydrobiopterin <=> 4a-Hydroxytetrahydrobiopterin. L-Phenylalanine + Tetrahydrobiopterin + Oxygen <=> L-Tyrosine + 4a-Hydroxytetrahydrobiopterin (R07211, EC 1.14.16.1). Catalysed by phenylalanine-4-hydroxylase: GCM10017556_43150.
  4a-Hydroxytetrahydrobiopterin <=> Dihydrobiopterin. 4a-Hydroxytetrahydrobiopterin <=> Dihydrobiopterin + H2O (R04734, EC 4.2.1.96). Catalysed by 4a-hydroxytetrahydrobiopterin dehydratase: phhB (GCM10017556_14620), GCM10017556_15890.
  O-Acetyl-L-serine <=> S-Sulfo-L-cysteine. O-Acetyl-L-serine + Thiosulfate <=> S-Sulfo-L-cysteine + Acetate (R03132, EC 2.5.1.144). Catalysed by S-sulfo-L-cysteine synthase (O-acetyl-L-serine-dependent): GCM10017556_49490.
  Naringenin <=> Naringenin 7-O-beta-D-glucoside. Naringenin 7-O-beta-D-glucoside + H2O <=> Naringenin + beta-D-Glucose (R13081, EC 3.2.1.21). Catalysed by beta-glucosidase: bglX, GCM10017556_56720; beta-glucosidase: bglB, GCM10017556_19410, GCM10017556_42000.
  (S)-4-Hydroxymandelonitrile <=> Dhurrin. Dhurrin + H2O <=> (S)-4-Hydroxymandelonitrile + beta-D-Glucose (R10035, EC 3.2.1.21). Catalysed by beta-glucosidase: bglX, GCM10017556_56720; beta-glucosidase: bglB, GCM10017556_19410, GCM10017556_42000.
  Sphinganine 1-phosphate <=> Ethanolamine phosphate. Sphinganine 1-phosphate <=> Ethanolamine phosphate + Hexadecanal (R02464, EC 4.1.2.27). Catalysed by sphinganine-1-phosphate aldolase: GCM10017556_18290.
  N-Acylsphingosine <=> Glucosylceramide. Glucosylceramide + H2O <=> D-Glucose + N-Acylsphingosine (R01498, EC 3.2.1.45). Catalysed by glucosylceramidase: srfJ (GCM10017556_51890).
  Reduced FMN <=> FMN. Reduced FMN + NADP+ <=> FMN + NADPH + H+ (R05706, EC 1.5.1.38). Catalysed by FMN reductase: GCM10017556_09940.
  Reduced FMN <=> Dimethylbenzimidazole. Reduced FMN + Oxygen <=> Dimethylbenzimidazole + D-Erythrose 4-phosphate + H2O (R09083, EC 1.13.11.79). Catalysed by 5,6-dimethylbenzimidazole synthase: GCM10017556_28380.
  Reduced FMN <=> Prenylated FMNH2. Dimethylallyl phosphate + Reduced FMN <=> Prenylated FMNH2 + Orthophosphate (R11225, EC 2.5.1.129). Catalysed by flavin prenyltransferase: ubiX.
  L-Ribulose 5-phosphate <=> L-Ribulose. ATP + L-Ribulose <=> ADP + L-Ribulose 5-phosphate (R02439, EC 2.7.1.16). Catalysed by L-ribulokinase: araB.
  Formaldehyde <=> Formate. Formaldehyde + NAD+ + H2O <=> Formate + NADH + H+ (R00604, EC 1.2.1.46). Catalysed by glutathione-independent formaldehyde dehydrogenase: GCM10017556_30510.
  S-(Hydroxymethyl)glutathione <=> S-Formylglutathione. S-(Hydroxymethyl)glutathione + NAD+ <=> S-Formylglutathione + NADH + H+ (R06983, EC 1.1.1.284). Catalysed by S-(hydroxymethyl)glutathione dehydrogenase / alcohol dehydrogenase: GCM10017556_51340.
  (GalNAc)2 (GlcA)1 (S)2 <=> DWA-2. G12336 + H2O <=> DWA-2 + N-Acetylgalactosamine 4-sulfate (R07825, EC 3.2.1.35). Catalysed by hyaluronoglucosaminidase: GCM10017556_02140, GCM10017556_51520.
  5-Oxoproline <=> L-Glutamate. ATP + 5-Oxoproline + 2 H2O <=> ADP + Orthophosphate + L-Glutamate (R00251, EC 3.5.2.9). Catalysed by 5-oxoprolinase (ATP-hydrolysing) subunit A: GCM10017556_26990.
  Propanoate <=> Propanoyl-CoA. ATP + Propanoate + CoA <=> AMP + Diphosphate + Propanoyl-CoA (R00925, EC 6.2.1.1). Catalysed by acetyl-CoA synthetase: acsA.
  Propanoate <=> Propanoyl phosphate. ATP + Propanoate <=> ADP + Propanoyl phosphate (R01353, EC 2.7.2.1). Catalysed by acetate kinase: ackA.
  D-Tagatose 6-phosphate <=> D-Tagatose 1,6-bisphosphate. D-Tagatose 6-phosphate + ATP <=> D-Tagatose 1,6-bisphosphate + ADP (R03236, EC 2.7.1.11). Catalysed by 6-phosphofructokinase 2: GCM10017556_04510; ATP-dependent phosphofructokinase / diphosphate-dependent phosphofructokinase: pfk.
  D-Tagatose 6-phosphate <=> D-Tagatose 1,6-bisphosphate. CTP + D-Tagatose 6-phosphate <=> CDP + D-Tagatose 1,6-bisphosphate (R03237, EC 2.7.1.11). Catalysed by 6-phosphofructokinase 2: GCM10017556_04510.
  D-Tagatose 6-phosphate <=> D-Tagatose 1,6-bisphosphate. UTP + D-Tagatose 6-phosphate <=> UDP + D-Tagatose 1,6-bisphosphate (R03238, EC 2.7.1.11). Catalysed by 6-phosphofructokinase 2: GCM10017556_04510.
  D-Tagatose 6-phosphate <=> D-Tagatose 1,6-bisphosphate. ITP + D-Tagatose 6-phosphate <=> IDP + D-Tagatose 1,6-bisphosphate (R03239, EC 2.7.1.11). Catalysed by 6-phosphofructokinase 2: GCM10017556_04510.
  myo-Inositol 4-phosphate <=> myo-Inositol. myo-Inositol 4-phosphate + H2O <=> myo-Inositol + Orthophosphate (R01186, EC 3.1.3.25). Catalysed by myo-inositol-1(or 4)-monophosphatase: GCM10017556_01970, suhB.
  4-Aminobutyraldehyde <=> 4-Aminobutanoate. 4-Aminobutyraldehyde + NADP+ + H2O <=> 4-Aminobutanoate + NADPH + H+ (R01986, EC 1.2.1.3). Catalysed by aldehyde dehydrogenase (NAD+): GCM10017556_33440, GCM10017556_51350.
  4-Aminobutyraldehyde <=> 4-Aminobutanoate. 4-Aminobutyraldehyde + NAD+ + H2O <=> 4-Aminobutanoate + NADH + H+ (R02549, EC 1.2.1.3). Catalysed by aldehyde dehydrogenase (NAD+): GCM10017556_33440, GCM10017556_51350.
  Putrescine <=> N-Acetylputrescine. Acetyl-CoA + Putrescine <=> CoA + N-Acetylputrescine (R01154, EC 2.3.1.57). Catalysed by diamine N-acetyltransferase: GCM10017556_04280, GCM10017556_18110, GCM10017556_28280.
  Putrescine <=> 4-Aminobutyraldehyde. Putrescine + 2-Oxoglutarate <=> 4-Aminobutyraldehyde + L-Glutamate (R01155, EC 2.6.1.82). Catalysed by putrescine aminotransferase: GCM10017556_00120, GCM10017556_43200, GCM10017556_58920.
  3,4-Dihydroxymandelaldehyde <=> 3,4-Dihydroxyphenylethyleneglycol. 3,4-Dihydroxyphenylethyleneglycol + NAD+ <=> 3,4-Dihydroxymandelaldehyde + NADH + H+ (R04880, EC 1.1.1.1). Catalysed by S-(hydroxymethyl)glutathione dehydrogenase / alcohol dehydrogenase: GCM10017556_51340; alcohol dehydrogenase, propanol-preferring: GCM10017556_31700, GCM10017556_43270, GCM10017556_47410.
  Creatinine <=> Creatine. Creatinine + H2O <=> Creatine (R01884, EC 3.5.2.10). Catalysed by creatinine amidohydrolase: GCM10017556_09410.
  L-Glutamate 5-semialdehyde <=> L-Glutamate. L-Glutamate 5-semialdehyde + NAD+ + H2O <=> L-Glutamate + NADH + H+ (R00245, EC 1.2.1.88). Catalysed by 1-pyrroline-5-carboxylate dehydrogenase: putA.
  3'-Phosphoadenylyl sulfate <=> Adenylyl sulfate. 3'-Phosphoadenylyl sulfate + H2O <=> Adenylyl sulfate + Orthophosphate (R00508, EC 3.1.3.7). Catalysed by 3'(2'), 5'-bisphosphate nucleotidase: GCM10017556_32230, GCM10017556_33020; bifunctional oligoribonuclease and PAP phosphatase NrnA: GCM10017556_40310.
  D-Galactose <=> D-Tagatose (R13545, EC 5.3.1.4). Catalysed by L-arabinose isomerase: araA.
  Arabinan <=> L-Arabinose. Arabinan + H2O <=> Arabinan + L-Arabinose (R01762, EC 3.2.1.55). Catalysed by alpha-L-arabinofuranosidase: GCM10017556_18820.
  Raffinose <=> Sucrose. Raffinose + H2O <=> D-Galactose + Sucrose (R01103, EC 3.2.1.22). Catalysed by alpha-galactosidase: galA (GCM10017556_01760).
  Melibiose <=> D-Glucose. Melibiose + H2O <=> D-Galactose + D-Glucose (R01101, EC 3.2.1.22). Catalysed by alpha-galactosidase: galA.
  D-Gal alpha 1->6D-Gal alpha 1->6D-Glucose <=> D-Galactose. D-Gal alpha 1->6D-Gal alpha 1->6D-Glucose + H2O <=> D-Galactose + Melibiose (R05549, EC 3.2.1.22). Catalysed by alpha-galactosidase: galA.
  Raffinose <=> Stachyose. Stachyose + H2O <=> Raffinose + D-Galactose (R03634, EC 3.2.1.22). Catalysed by alpha-galactosidase: galA.
  sn-Glycerol 3-phosphate <=> Glycerol. sn-Glycerol 3-phosphate + H2O <=> Glycerol + Orthophosphate (R00841, EC 3.1.3.21). Catalysed by glycerol-1-phosphatase: GCM10017556_09900, GCM10017556_47490.
  sn-Glycerol 3-phosphate <=> Glycerone phosphate. sn-Glycerol 3-phosphate + NAD+ <=> Glycerone phosphate + NADH + H+ (R00842, EC 1.1.1.94). Catalysed by glycerol-3-phosphate dehydrogenase (NAD(P)+): gpsA (GCM10017556_39170).
  sn-Glycerol 3-phosphate <=> Glycerone phosphate. sn-Glycerol 3-phosphate + NADP+ <=> Glycerone phosphate + NADPH + H+ (R00844, EC 1.1.1.94). Catalysed by glycerol-3-phosphate dehydrogenase (NAD(P)+): gpsA.
  sn-Glycerol 3-phosphate <=> Glycerol. ATP + Glycerol <=> ADP + sn-Glycerol 3-phosphate (R00847, EC 2.7.1.30). Catalysed by glycerol kinase: glpK2 (GCM10017556_15250).
  sn-Glycerol 3-phosphate <=> Glycerone phosphate. sn-Glycerol 3-phosphate + FAD <=> Glycerone phosphate + FADH2 (R00848, EC 1.1.5.3). Catalysed by glycerol-3-phosphate dehydrogenase: GCM10017556_19980, glpA (GCM10017556_45140).
  1,2-Diacyl-sn-glycerol <=> Phosphatidate. ATP + 1,2-Diacyl-sn-glycerol <=> ADP + Phosphatidate (R02240, EC 2.7.1.107). Catalysed by diacylglycerol kinase (ATP): GCM10017556_49410.
  N-Acetyl-D-glucosamine 6-phosphate <=> D-Glucosamine 6-phosphate. N-Acetyl-D-glucosamine 6-phosphate + H2O <=> D-Glucosamine 6-phosphate + Acetate (R02059, EC 3.5.1.25). Catalysed by N-acetylglucosamine-6-phosphate deacetylase: nagA (GCM10017556_20390).
  N-Acetyl-D-glucosamine 6-phosphate <=> N-Acetyl-D-mannosamine 6-phosphate (R02087, EC 5.1.3.9). Catalysed by N-acylglucosamine-6-phosphate 2-epimerase: nanE (GCM10017556_53510).
  N-Acetyl-D-glucosamine 6-phosphate <=> N-Acetylmuramic acid 6-phosphate. (R)-Lactate + N-Acetyl-D-glucosamine 6-phosphate <=> N-Acetylmuramic acid 6-phosphate + H2O (R08555, EC 4.2.1.126). Catalysed by N-acetylmuramic acid 6-phosphate etherase: murQ (GCM10017556_13010).
  cis-4-Hydroxy-D-proline <=> 1-Pyrroline-4-hydroxy-2-carboxylate. cis-4-Hydroxy-D-proline + Oxygen <=> 1-Pyrroline-4-hydroxy-2-carboxylate + Hydrogen peroxide (R04221, EC 1.4.3.3). Catalysed by D-amino-acid oxidase: GCM10017556_37480, GCM10017556_56640.
